# Cardiolipin Biosynthesis CL(20:4(5Z,8Z,11Z,14Z)/18:0/20:2(11Z,14Z)/22:5(4Z,7Z,10Z,13Z,16Z)) (SMP0694799)

Organism: Rattus norvegicus
Category: Metabolite Pathway / Metabolic

## Summary
Cardiolipin (CL) is an important component of the inner mitochondrial membrane where it constitutes about 20% of the total lipid composition. It is essential for the optimal function of numerous enzymes that are involved in mitochondrial energy metabolism (Wikipedia). Cardiolipin biosynthesis occurs mainly in the mitochondria, but there also exists an alternative synthesis route for CDP-diacylglycerol that takes place in the endoplasmic reticulum. This second route may supplement this pathway. All membrane-localized enzymes are coloured dark green in the image. First, dihydroxyacetone phosphate (or glycerone phosphate) from glycolysis is used by the cytosolic enzyme glycerol-3-phosphate dehydrogenase [NAD(+)] to synthesize sn-glycerol 3-phosphate. Second, the mitochondrial outer membrane enzyme glycerol-3-phosphate acyltransferase esterifies an acyl-group to the sn-1 position of sn-glycerol 3-phosphate to form 1-acyl-sn-glycerol 3-phosphate (lysophosphatidic acid or LPA). Third, the enzyme 1-acyl-sn-glycerol-3-phosphate acyltransferase converts LPA into phosphatidic acid (PA or 1,2-diacyl-sn-glycerol 3-phosphate) by esterifying an acyl-group to the sn-2 position of the glycerol backbone. PA is then transferred to the inner mitochondrial membrane to continue cardiolipin synthesis. Fourth, magnesium-dependent phosphatidate cytidylyltransferase catalyzes the conversion of PA into CDP-diacylglycerol. Fifth, CDP-diacylglycerol--glycerol-3-phosphate 3-phosphatidyltransferase synthesizes phosphatidylglycerophosphate (PGP). Sixth, phosphatidylglycerophosphatase and protein-tyrosine phosphatase dephosphorylates PGP to form phosphatidylglycerol (PG). Last, cardiolipin synthase catalyzes the synthesis of cardiolipin by transferring a phosphatidyl group from a second CDP-diacylglycerol to PG. It requires a divalent metal cation cofactor.

## References
PMID 15057822, PMID 22673903, PMID 15489334, PMID 15632090